A KEGG organism pathway
Organism: Phalaenopsis equestris (Eukaryotes > Plants > Monocots > Orchid family) (part 2 of 12)
Genes are placed on KEGG's reference pathway by orthology. The organism may not use every step.

[Reaction sequence 6]
8) 4-Coumaroylshikimate <=> 5-O-Caffeoylshikimic acid. 4-Coumaroylshikimate + [Reduced NADPH---hemoprotein reductase] + Oxygen <=> 5-O-Caffeoylshikimic acid + [Oxidized NADPH---hemoprotein reductase] + H2O (R06582, EC 1.14.14.96). Catalysed by 5-O-(4-coumaroyl)-D-quinate 3'-monooxygenase: 110024997.
9) 5-O-Caffeoylshikimic acid <=> Caffeoyl-CoA. 5-O-Caffeoylshikimic acid + CoA <=> Caffeoyl-CoA + Shikimate (R07433, EC 2.3.1.133). Catalysed by shikimate O-hydroxycinnamoyltransferase: 110023591, 110030319.
10) Caffeoyl-CoA <=> Feruloyl-CoA. S-Adenosyl-L-methionine + Caffeoyl-CoA <=> S-Adenosyl-L-homocysteine + Feruloyl-CoA (R01942, EC 2.1.1.104). Catalysed by caffeoyl-CoA O-methyltransferase: 110023518, 110028638, 110031934, 110031935.
11) Feruloyl-CoA <=> Coniferyl aldehyde. Coniferyl aldehyde + CoA + NADP+ <=> Feruloyl-CoA + NADPH + H+ (R02193, EC 1.2.1.44). Catalysed by cinnamoyl-CoA reductase: 110024447, 110032846.
12) Coniferyl aldehyde <=> Coniferyl alcohol. Coniferyl alcohol + NADP+ <=> Coniferyl aldehyde + NADPH + H+ (R02593, EC 1.1.1.195). Catalysed by cinnamyl-alcohol dehydrogenase: 110023003, 110032667, 110035596, 110038322.
13) From the product of step 11: Coniferyl aldehyde <=> 5-Hydroxyconiferaldehyde. Coniferyl aldehyde + NADPH + H+ + Oxygen <=> 5-Hydroxyconiferaldehyde + NADP+ + H2O (R06572, EC 1.14.13.-). Catalysed by ferulate-5-hydroxylase: 110039598.
14) 5-Hydroxyconiferaldehyde <=> Sinapoyl aldehyde. 5-Hydroxyconiferaldehyde + S-Adenosyl-L-methionine <=> Sinapoyl aldehyde + S-Adenosyl-L-homocysteine (R06576, EC 2.1.1.68). Catalysed by caffeic acid 3-O-methyltransferase / acetylserotonin O-methyltransferase / flavone 3'-O-methyltransferase: 110020850, 110023022, 110023954, 110023969, 110026827, 110031091, 110034484, 110039323.
15) Sinapoyl aldehyde <=> Sinapyl alcohol. Sinapyl alcohol + NADP+ <=> Sinapoyl aldehyde + NADPH + H+ (R03918, EC 1.1.1.195). Catalysed by cinnamyl-alcohol dehydrogenase: 110023003, 110032667, 110035596, 110038322.

[Reaction sequence 7]
1) Acetyl-CoA + Oxaloacetate <=> Citrate. Citrate + CoA <=> Acetyl-CoA + H2O + Oxaloacetate (R00351, EC 2.3.3.1). Catalysed by citrate synthase: 110032156, 110039419.
2) Citrate <=> Isocitrate. Citrate <=> cis-Aconitate + H2O (R01325, EC 4.2.1.3). Catalysed by aconitate hydratase: 110020413, 110025544, 110032099. Then: Isocitrate <=> cis-Aconitate + H2O (R01900, EC 4.2.1.3). Catalysed by aconitate hydratase: 110020413, 110025544, 110032099. Alternatively: Citrate <=> Isocitrate (R01324, EC 4.2.1.3). Catalysed by aconitate hydratase: 110020413, 110025544, 110032099.
3) Isocitrate <=> 2-Oxoglutarate. Isocitrate + NADP+ <=> Oxalosuccinate + NADPH + H+ (R01899, EC 1.1.1.42). Catalysed by isocitrate dehydrogenase: 110018170, 110020843. Then: Oxalosuccinate <=> 2-Oxoglutarate + CO2 (R00268, EC 1.1.1.42). Catalysed by isocitrate dehydrogenase: 110018170, 110020843. Alternatively: Isocitrate + NADP+ <=> 2-Oxoglutarate + CO2 + NADPH + H+ (R00267, EC 1.1.1.42). Catalysed by isocitrate dehydrogenase: 110018170, 110020843. Alternatively: Isocitrate + NAD+ <=> 2-Oxoglutarate + CO2 + NADH + H+ (R00709, EC 1.1.1.41). Catalysed by isocitrate dehydrogenase (NAD+): 110019415, 110032943, 110039103.
4) 2-Oxoglutarate + Enzyme N6-(lipoyl)lysine => [Dihydrolipoyllysine-residue succinyltransferase] S-succinyldihydrolipoyllysine. 2-Oxoglutarate + Thiamin diphosphate <=> 3-Carboxy-1-hydroxypropyl-ThPP + CO2 (R00621, EC 1.2.4.2). Catalysed by 2-oxoglutarate dehydrogenase E1 component: 110026413. Then: 3-Carboxy-1-hydroxypropyl-ThPP + Enzyme N6-(lipoyl)lysine <=> [Dihydrolipoyllysine-residue succinyltransferase] S-succinyldihydrolipoyllysine + Thiamin diphosphate (R03316, EC 1.2.4.2). Catalysed by 2-oxoglutarate dehydrogenase E1 component: 110026413. Alternatively: 2-Oxoglutarate + Enzyme N6-(lipoyl)lysine <=> [Dihydrolipoyllysine-residue succinyltransferase] S-succinyldihydrolipoyllysine + CO2 (R01700, EC 1.2.4.2). Catalysed by 2-oxoglutarate dehydrogenase E1 component: 110026413.
5) [Dihydrolipoyllysine-residue succinyltransferase] S-succinyldihydrolipoyllysine => Succinyl-CoA + Enzyme N6-(dihydrolipoyl)lysine. Succinyl-CoA + Enzyme N6-(dihydrolipoyl)lysine <=> CoA + [Dihydrolipoyllysine-residue succinyltransferase] S-succinyldihydrolipoyllysine (R02570, EC 2.3.1.61). Catalysed by 2-oxoglutarate dehydrogenase E2 component (dihydrolipoamide succinyltransferase): 110024014.
6) Enzyme N6-(dihydrolipoyl)lysine <=> Enzyme N6-(lipoyl)lysine. Enzyme N6-(dihydrolipoyl)lysine + NAD+ <=> Enzyme N6-(lipoyl)lysine + NADH + H+ (R07618, EC 1.8.1.4). Catalysed by dihydrolipoyl dehydrogenase: 110023460, 110030333, 110034825, 110037608, 110039085.
7) Succinyl-CoA <=> Succinate. GTP + Succinate + CoA <=> GDP + Orthophosphate + Succinyl-CoA (R00432, EC 6.2.1.4). Catalysed by succinyl-CoA synthetase alpha subunit: 110020859; succinyl-CoA synthetase beta subunit: 110024938, 110024947. Alternatively: ITP + Succinate + CoA <=> IDP + Orthophosphate + Succinyl-CoA (R00727, EC 6.2.1.4). Catalysed by succinyl-CoA synthetase alpha subunit: 110020859; succinyl-CoA synthetase beta subunit: 110024938, 110024947.
8) Succinate <=> Fumarate. Quinone + Succinate <=> Hydroquinone + Fumarate (R02164, EC 1.3.5.1). Catalysed by succinate dehydrogenase (ubiquinone) flavoprotein subunit: 110027552; succinate dehydrogenase (ubiquinone) iron-sulfur subunit: 110027012, 110027519; succinate dehydrogenase (ubiquinone) cytochrome b560 subunit: 110020255; succinate dehydrogenase (ubiquinone) subunit 4: 110025690.
9) Fumarate <=> (S)-Malate. (S)-Malate <=> Fumarate + H2O (R01082, EC 4.2.1.2). Catalysed by fumarate hydratase, class II: 110028341.
10) (S)-Malate <=> Oxaloacetate. (S)-Malate + NAD+ <=> Oxaloacetate + NADH + H+ (R00342, EC 1.1.1.37). Catalysed by malate dehydrogenase: 110031066; malate dehydrogenase: 110019464, 110029654, 110039052.

[Reaction sequence 8]
1) Phytyl diphosphate + Homogentisate <=> 2-Methyl-6-phytylquinol. Phytyl diphosphate + Homogentisate <=> 2-Methyl-6-phytylquinol + Diphosphate + CO2 (R07500, EC 2.5.1.115). Catalysed by homogentisate phytyltransferase / homogentisate geranylgeranyltransferase: 110027871, 110034181.
2) 2-Methyl-6-phytylquinol <=> 2,3-Dimethyl-5-phytylquinol. 2-Methyl-6-phytylquinol + S-Adenosyl-L-methionine <=> 2,3-Dimethyl-5-phytylquinol + S-Adenosyl-L-homocysteine (R07501, EC 2.1.1.295). Catalysed by MPBQ/MSBQ methyltransferase: 110024315.
3) 2,3-Dimethyl-5-phytylquinol <=> gamma-Tocopherol (R07502, EC 5.5.1.24). Catalysed by tocopherol cyclase: 110025563.
4) gamma-Tocopherol <=> alpha-Tocopherol. S-Adenosyl-L-methionine + gamma-Tocopherol <=> S-Adenosyl-L-homocysteine + alpha-Tocopherol (R07236, EC 2.1.1.95). Catalysed by tocopherol O-methyltransferase: 110031053.
5) From the product of step 1: 2-Methyl-6-phytylquinol <=> delta-Tocopherol (R07503, EC 5.5.1.24). Catalysed by tocopherol cyclase: 110025563.
6) delta-Tocopherol <=> beta-Tocopherol. delta-Tocopherol + S-Adenosyl-L-methionine <=> beta-Tocopherol + S-Adenosyl-L-homocysteine (R07504, EC 2.1.1.95). Catalysed by tocopherol O-methyltransferase: 110031053.
7) From the substrate of step 1: Geranylgeranyl diphosphate + Homogentisate <=> 6-Geranylgeranyl-2-methylbenzene-1,4-diol. Geranylgeranyl diphosphate + Homogentisate <=> Diphosphate + 6-Geranylgeranyl-2-methylbenzene-1,4-diol + CO2 (R10708, EC 2.5.1.116). Catalysed by homogentisate phytyltransferase / homogentisate geranylgeranyltransferase: 110027871, 110034181.
8) 6-Geranylgeranyl-2-methylbenzene-1,4-diol <=> 6-Geranylgeranyl-2,3-dimethylbenzene-1,4-diol. S-Adenosyl-L-methionine + 6-Geranylgeranyl-2-methylbenzene-1,4-diol <=> S-Adenosyl-L-homocysteine + 6-Geranylgeranyl-2,3-dimethylbenzene-1,4-diol (R10710, EC 2.1.1.295). Catalysed by MPBQ/MSBQ methyltransferase: 110024315.
9) 6-Geranylgeranyl-2,3-dimethylbenzene-1,4-diol <=> gamma-Tocotrienol. gamma-Tocotrienol <=> 6-Geranylgeranyl-2,3-dimethylbenzene-1,4-diol (R10624, EC 5.5.1.24). Catalysed by tocopherol cyclase: 110025563.
10) gamma-Tocotrienol <=> alpha-Tocotrienol. S-Adenosyl-L-methionine + gamma-Tocotrienol <=> S-Adenosyl-L-homocysteine + alpha-Tocotrienol (R10491, EC 2.1.1.95). Catalysed by tocopherol O-methyltransferase: 110031053.
11) From the product of step 7: 6-Geranylgeranyl-2-methylbenzene-1,4-diol <=> delta-Tocotrienol. delta-Tocotrienol <=> 6-Geranylgeranyl-2-methylbenzene-1,4-diol (R10623, EC 5.5.1.24). Catalysed by tocopherol cyclase: 110025563.
12) delta-Tocotrienol <=> beta-Tocotrienol. S-Adenosyl-L-methionine + delta-Tocotrienol <=> S-Adenosyl-L-homocysteine + beta-Tocotrienol (R10492, EC 2.1.1.95). Catalysed by tocopherol O-methyltransferase: 110031053.

[Reaction sequence 9 (genes listed for only part of it)]
1) GTP <=> Formamidopyrimidine nucleoside triphosphate. GTP + H2O <=> Formamidopyrimidine nucleoside triphosphate (R00428, EC 3.5.4.16). Catalysed by GTP cyclohydrolase IA: 110028124.
2) Formamidopyrimidine nucleoside triphosphate <=> 2,5-Diaminopyrimidine nucleoside triphosphate. Formamidopyrimidine nucleoside triphosphate + H2O <=> 2,5-Diaminopyrimidine nucleoside triphosphate + Formate (R05046, EC 3.5.4.16). Catalysed by GTP cyclohydrolase IA: 110028124.
3) 2,5-Diaminopyrimidine nucleoside triphosphate <=> 2,5-Diamino-6-(5'-triphosphoryl-3',4'-trihydroxy-2'-oxopentyl)-amino-4-oxopyrimidine (R05048, EC 3.5.4.16). Catalysed by GTP cyclohydrolase IA: 110028124.
4) 2,5-Diamino-6-(5'-triphosphoryl-3',4'-trihydroxy-2'-oxopentyl)-amino-4-oxopyrimidine <=> 7,8-Dihydroneopterin 3'-triphosphate. 7,8-Dihydroneopterin 3'-triphosphate + H2O <=> 2,5-Diamino-6-(5'-triphosphoryl-3',4'-trihydroxy-2'-oxopentyl)-amino-4-oxopyrimidine (R04639, EC 3.5.4.16). Catalysed by GTP cyclohydrolase IA: 110028124.
5) 7,8-Dihydroneopterin 3'-triphosphate <=> Dihydroneopterin phosphate. Reaction R04638. No gene is listed for this step.
6) Dihydroneopterin phosphate <=> 7,8-Dihydroneopterin. Reaction R04621. No gene is listed for this step.
- Alternative to steps 5-6: 7,8-Dihydroneopterin 3'-triphosphate <=> 7,8-Dihydroneopterin. 7,8-Dihydroneopterin 3'-triphosphate + 3 H2O <=> 7,8-Dihydroneopterin + 3 Orthophosphate (R04620, EC 3.1.3.1). Catalysed by alkaline phosphatase D: 110019599.
7) 7,8-Dihydroneopterin <=> 6-(Hydroxymethyl)-7,8-dihydropterin. 7,8-Dihydroneopterin <=> Glycolaldehyde + 6-(Hydroxymethyl)-7,8-dihydropterin (R03504, EC 4.1.2.25). Catalysed by 7,8-dihydroneopterin aldolase/epimerase/oxygenase: 110018307.
8) 6-(Hydroxymethyl)-7,8-dihydropterin <=> 6-Hydroxymethyl-7,8-dihydropterin diphosphate. ATP + 6-(Hydroxymethyl)-7,8-dihydropterin <=> AMP + 6-Hydroxymethyl-7,8-dihydropterin diphosphate (R03503, EC 2.7.6.3). Catalysed by 2-amino-4-hydroxy-6-hydroxymethyldihydropteridine diphosphokinase / dihydropteroate synthase: 110026526.
9) From the product of step 7: 6-(Hydroxymethyl)-7,8-dihydropterin <=> Dihydropteroate. 6-(Hydroxymethyl)-7,8-dihydropterin + 4-Aminobenzoate <=> Dihydropteroate + H2O (R03066, EC 2.5.1.15). Catalysed by 2-amino-4-hydroxy-6-hydroxymethyldihydropteridine diphosphokinase / dihydropteroate synthase: 110026526.
10) From the product of step 8: 6-Hydroxymethyl-7,8-dihydropterin diphosphate <=> Dihydropteroate. 6-Hydroxymethyl-7,8-dihydropterin diphosphate + 4-Aminobenzoate <=> Diphosphate + Dihydropteroate (R03067, EC 2.5.1.15). Catalysed by 2-amino-4-hydroxy-6-hydroxymethyldihydropteridine diphosphokinase / dihydropteroate synthase: 110026526.
11) Dihydropteroate <=> Dihydrofolate. ATP + Dihydropteroate + L-Glutamate <=> ADP + Orthophosphate + Dihydrofolate (R02237, EC 6.3.2.12, 6.3.2.17). Catalysed by folylpolyglutamate synthase: 110018221, 110028320; dihydrofolate synthase: 110022275.
12) Dihydrofolate <=> Tetrahydrofolate. Tetrahydrofolate + NAD+ <=> Dihydrofolate + NADH + H+ (R00936, EC 1.5.1.3). Catalysed by dihydrofolate reductase / thymidylate synthase: 110030414. Alternatively: Tetrahydrofolate + NADP+ <=> Dihydrofolate + NADPH + H+ (R00939, EC 1.5.1.3). Catalysed by dihydrofolate reductase / thymidylate synthase: 110030414.

[Reaction sequence 10]
1) Pyruvate <=> (S)-2-Acetolactate. (S)-2-Acetolactate + CO2 <=> 2 Pyruvate (R00226, EC 2.2.1.6). Catalysed by acetolactate synthase I/II/III large subunit: 110032632; acetolactate synthase I/III small subunit: 110033641.
2) (S)-2-Acetolactate <=> 3-Hydroxy-3-methyl-2-oxobutanoic acid (R05071, EC 1.1.1.86). Catalysed by ketol-acid reductoisomerase: 110036360.
3) 3-Hydroxy-3-methyl-2-oxobutanoic acid => (R)-2,3-Dihydroxy-3-methylbutanoate. (R)-2,3-Dihydroxy-3-methylbutanoate + NADP+ <=> 3-Hydroxy-3-methyl-2-oxobutanoic acid + NADPH + H+ (R04440, EC 1.1.1.86). Catalysed by ketol-acid reductoisomerase: 110036360.
- Alternative to steps 2-3: (S)-2-Acetolactate => (R)-2,3-Dihydroxy-3-methylbutanoate. (R)-2,3-Dihydroxy-3-methylbutanoate + NADP+ <=> (S)-2-Acetolactate + NADPH + H+ (R04439, EC 1.1.1.86). Catalysed by ketol-acid reductoisomerase: 110036360.
4) (R)-2,3-Dihydroxy-3-methylbutanoate <=> 3-Methyl-2-oxobutanoic acid. (R)-2,3-Dihydroxy-3-methylbutanoate <=> 3-Methyl-2-oxobutanoic acid + H2O (R04441, EC 4.2.1.9). Catalysed by dihydroxy-acid dehydratase: 110019433, 110028831.
5) 3-Methyl-2-oxobutanoic acid <=> L-Valine. L-Valine + 2-Oxoglutarate <=> 3-Methyl-2-oxobutanoic acid + L-Glutamate (R01214, EC 2.6.1.42). Catalysed by branched-chain amino acid aminotransferase: 110017921, 110017922, 110019046, 110037063.
6) New starting compound: 2-Oxobutanoate <=> (S)-2-Aceto-2-hydroxybutanoate. Pyruvate + 2-Oxobutanoate <=> (S)-2-Aceto-2-hydroxybutanoate + CO2 (R08648, EC 2.2.1.6). Catalysed by acetolactate synthase I/II/III large subunit: 110032632; acetolactate synthase I/III small subunit: 110033641.
7) (S)-2-Aceto-2-hydroxybutanoate <=> (R)-3-Hydroxy-3-methyl-2-oxopentanoate (R05069, EC 1.1.1.86). Catalysed by ketol-acid reductoisomerase: 110036360.
8) (R)-3-Hydroxy-3-methyl-2-oxopentanoate => (R)-2,3-Dihydroxy-3-methylpentanoate. (R)-2,3-Dihydroxy-3-methylpentanoate + NADP+ <=> (R)-3-Hydroxy-3-methyl-2-oxopentanoate + NADPH + H+ (R05068, EC 1.1.1.86). Catalysed by ketol-acid reductoisomerase: 110036360.
9) (R)-2,3-Dihydroxy-3-methylpentanoate <=> (S)-3-Methyl-2-oxopentanoic acid. (R)-2,3-Dihydroxy-3-methylpentanoate <=> (S)-3-Methyl-2-oxopentanoic acid + H2O (R05070, EC 4.2.1.9). Catalysed by dihydroxy-acid dehydratase: 110019433, 110028831.
10) (S)-3-Methyl-2-oxopentanoic acid <=> L-Isoleucine. L-Isoleucine + 2-Oxoglutarate <=> (S)-3-Methyl-2-oxopentanoic acid + L-Glutamate (R02199, EC 2.6.1.42). Catalysed by branched-chain amino acid aminotransferase: 110017921, 110017922, 110019046, 110037063.

[Reaction sequence 11]
1) alpha-D-Glucose <=> alpha-D-Glucose 6-phosphate. ATP + alpha-D-Glucose <=> ADP + alpha-D-Glucose 6-phosphate (R01786, EC 2.7.1.1). Catalysed by hexokinase: 110018343, 110021152, 110034018.
2) alpha-D-Glucose 6-phosphate <=> D-Fructose 6-phosphate (R13199, EC 5.3.1.9). Catalysed by glucose-6-phosphate isomerase: 110031398, 110037020.
3) D-Fructose 6-phosphate <=> D-Fructose 1,6-bisphosphate. ATP + D-Fructose 6-phosphate <=> ADP + D-Fructose 1,6-bisphosphate (R00756, EC 2.7.1.11). Catalysed by 6-phosphofructokinase 1: 110023658, 110026975, 110029038, 110029954, 110038928.
4) D-Fructose 1,6-bisphosphate <=> Glycerone phosphate + D-Glyceraldehyde 3-phosphate. Reaction R01068 (110022438, 110022441, 110026899, 110027765, 110028335), as in step 5 of reaction sequence 5.
5) Glycerone phosphate <=> D-Glyceraldehyde 3-phosphate. Reaction R01015 (110018331, 110033971), as in step 4 of reaction sequence 5.
6) D-Glyceraldehyde 3-phosphate <=> 3-Phospho-D-glyceroyl phosphate. Reaction R01061 (110028692, 110033536), as in step 3 of reaction sequence 5. Alternatively: Reaction R01063 (110033351, 110036777, 110037744), as in step 3 of reaction sequence 5.
7) 3-Phospho-D-glyceroyl phosphate <=> 3-Phospho-D-glycerate. Reaction R01512 (110026090, 110030378, 110035516, 110037107), as in step 2 of reaction sequence 5.
8) 3-Phospho-D-glycerate <=> 2-Phospho-D-glycerate. 2-Phospho-D-glycerate <=> 3-Phospho-D-glycerate (R01518, EC 5.4.2.11, 5.4.2.12). Catalysed by 2,3-bisphosphoglycerate-independent phosphoglycerate mutase: 110032367; 2,3-bisphosphoglycerate-dependent phosphoglycerate mutase: 110021442.
9) 2-Phospho-D-glycerate <=> Phosphoenolpyruvate. 2-Phospho-D-glycerate <=> Phosphoenolpyruvate + H2O (R00658, EC 4.2.1.11). Catalysed by enolase 1/2/3: 110021941, 110022101, 110022762.
10) Phosphoenolpyruvate <=> Pyruvate. ATP + Pyruvate <=> ADP + Phosphoenolpyruvate (R00200, EC 2.7.1.40). Catalysed by pyruvate kinase: 110021144, 110021809, 110022521, 110022612, 110022808, 110025343, 110026296, 110029100, 110031073, 110031466.

[Reaction sequence 12 (genes listed for only part of it)]
1) Geranylgeranyl diphosphate <=> Prephytoene diphosphate. 2 Geranylgeranyl diphosphate <=> Diphosphate + Prephytoene diphosphate (R02065, EC 2.5.1.32). Catalysed by 15-cis-phytoene synthase: 110032483, 110033593.
2) Prephytoene diphosphate <=> 15-cis-Phytoene. Prephytoene diphosphate <=> Diphosphate + 15-cis-Phytoene (R04218, EC 2.5.1.32). Catalysed by 15-cis-phytoene synthase: 110032483, 110033593.
3) 15-cis-Phytoene <=> 15,9'-dicis-Phytofluene. 15-cis-Phytoene + Plastoquinone <=> 15,9'-dicis-Phytofluene + Plastoquinol (R09653, EC 1.3.5.5). Catalysed by 15-cis-phytoene desaturase: 110028688.
4) 15,9'-dicis-Phytofluene <=> 9,15,9'-tricis-zeta-Carotene. 15,9'-dicis-Phytofluene + Plastoquinone <=> 9,15,9'-tricis-zeta-Carotene + Plastoquinol (R09654, EC 1.3.5.5). Catalysed by 15-cis-phytoene desaturase: 110028688.
5) 9,15,9'-tricis-zeta-Carotene <=> 9,9'-dicis-zeta-Carotene (R09655, EC 5.2.1.12). Catalysed by zeta-carotene isomerase: 110018946.
6) 9,9'-dicis-zeta-Carotene <=> 7,9,9'-tricis-Neurosporene. 9,9'-dicis-zeta-Carotene + Quinone <=> 7,9,9'-tricis-Neurosporene + Hydroquinone (R09656, EC 1.3.5.6). Catalysed by zeta-carotene desaturase: 110023507.
7) 7,9,9'-tricis-Neurosporene <=> 7,9,7',9'-tetracis-Lycopene. 7,9,9'-tricis-Neurosporene + Quinone <=> 7,9,7',9'-tetracis-Lycopene + Hydroquinone (R09658, EC 1.3.5.6). Catalysed by zeta-carotene desaturase: 110023507.
8) 7,9,7',9'-tetracis-Lycopene <=> Lycopene (R07512, EC 5.2.1.13). Catalysed by prolycopene isomerase: 110020521.
9) From the product of step 2: 15-cis-Phytoene <=> all-trans-Phytofluene. Reaction R09692. No gene is listed for this step.
10) all-trans-Phytofluene <=> all-trans-zeta-Carotene. all-trans-Phytofluene + Acceptor <=> all-trans-zeta-Carotene + Reduced acceptor (R04787, EC 1.3.5.5). Catalysed by 15-cis-phytoene desaturase: 110028688.
11) all-trans-zeta-Carotene <=> all-trans-Neurosporene. all-trans-zeta-Carotene + Reduced acceptor + Oxygen <=> all-trans-Neurosporene + 2 H2O + Acceptor (R04798, EC 1.3.5.6). Catalysed by zeta-carotene desaturase: 110023507.
12) all-trans-Neurosporene <=> Lycopene. all-trans-Neurosporene + Reduced acceptor + Oxygen <=> Lycopene + Acceptor + 2 H2O (R04800, EC 1.3.5.6). Catalysed by zeta-carotene desaturase: 110023507.

[Reaction sequence 13]
1) D-Ribulose 1,5-bisphosphate <=> 2-Phosphoglycolate + 3-Phospho-D-glycerate. D-Ribulose 1,5-bisphosphate + Oxygen <=> 3-Phospho-D-glycerate + 2-Phosphoglycolate (R03140, EC 4.1.1.39). Catalysed by ribulose-bisphosphate carboxylase large chain: rbcL; ribulose-bisphosphate carboxylase small chain: 110030192, 110030193.
2) 2-Phosphoglycolate <=> Glycolate. 2-Phosphoglycolate + H2O <=> Glycolate + Orthophosphate (R01334, EC 3.1.3.18). Catalysed by phosphoglycolate phosphatase: 110027215, 110038498.
3) Glycolate + Oxygen <=> Glyoxylate + Hydrogen peroxide (R00475, EC 1.1.3.15). Catalysed by (S)-2-hydroxy-acid oxidase: 110028003, 110028703, 110039153.
4) Hydrogen peroxide => Oxygen. 2 Hydrogen peroxide <=> Oxygen + 2 H2O (R00009, EC 1.11.1.6). Catalysed by catalase: 110018565, 110023247, 110025729.
5) From the product of step 3: Glyoxylate + L-Glutamate <=> 2-Oxoglutarate + Glycine. Glycine + 2-Oxoglutarate <=> Glyoxylate + L-Glutamate (R00372, EC 2.6.1.4, 2.6.1.44). Catalysed by alanine-glyoxylate transaminase / (R)-3-amino-2-methylpropionate-pyruvate transaminase: 110020129, 110021374, 110021412; alanine-glyoxylate transaminase / serine-glyoxylate transaminase / serine-pyruvate transaminase: 110038981; glutamate--glyoxylate aminotransferase: 110023535.
- Alternative to step 5: Glyoxylate <=> Glycine. L-Alanine + Glyoxylate <=> Pyruvate + Glycine (R00369, EC 2.6.1.44). Catalysed by alanine-glyoxylate transaminase / (R)-3-amino-2-methylpropionate-pyruvate transaminase: 110020129, 110021374, 110021412; alanine-glyoxylate transaminase / serine-glyoxylate transaminase / serine-pyruvate transaminase: 110038981; glutamate--glyoxylate aminotransferase: 110023535.
6) Glycine <=> L-Serine. 5,10-Methylenetetrahydrofolate + Glycine + H2O <=> Tetrahydrofolate + L-Serine (R00945, EC 2.1.2.1). Catalysed by glycine hydroxymethyltransferase: 110018217, 110020284, 110030505, 110033632.
7) L-Serine + Glyoxylate <=> Hydroxypyruvate + Glycine (R00588, EC 2.6.1.45). Catalysed by alanine-glyoxylate transaminase / serine-glyoxylate transaminase / serine-pyruvate transaminase: 110038981.
8) Hydroxypyruvate <=> D-Glycerate. D-Glycerate + NAD+ <=> Hydroxypyruvate + NADH + H+ (R01388, EC 1.1.1.29, 1.1.1.81). Catalysed by glycerate dehydrogenase: 110035478; glyoxylate/hydroxypyruvate reductase: 110019741. Alternatively: D-Glycerate + NADP+ <=> Hydroxypyruvate + NADPH + H+ (R01392, EC 1.1.1.79, 1.1.1.81). Catalysed by glyoxylate/hydroxypyruvate reductase: 110019741; glyoxylate/succinic semialdehyde reductase: 110018475.
9) D-Glycerate <=> 3-Phospho-D-glycerate. ATP + D-Glycerate <=> ADP + 3-Phospho-D-glycerate (R01514, EC 2.7.1.31). Catalysed by D-glycerate 3-kinase: 110021570, 110021598.
10) From the product of step 7: Glycine <=> Ammonia. Glycine + Tetrahydrofolate + NAD+ <=> 5,10-Methylenetetrahydrofolate + Ammonia + CO2 + NADH + H+ (R01221, EC 1.4.1.27). Catalysed by glycine cleavage system P protein (glycine dehydrogenase): 110031439; dihydrolipoyl dehydrogenase: 110023460, 110030333, 110034825, 110037608, 110039085; glycine cleavage system T protein (aminomethyltransferase): 110034093; glycine cleavage system H protein: 110021056, 110032175.

[Reaction sequence 14 (genes listed for only part of it)]
1) 5-Phospho-alpha-D-ribose 1-diphosphate + L-Glutamine <=> 5-Phosphoribosylamine. 5-Phosphoribosylamine + Diphosphate + L-Glutamate <=> L-Glutamine + 5-Phospho-alpha-D-ribose 1-diphosphate + H2O (R01072, EC 2.4.2.14). Catalysed by amidophosphoribosyltransferase: 110019421.
2) 5-Phosphoribosylamine <=> 5'-Phosphoribosylglycinamide. ATP + 5-Phosphoribosylamine + Glycine <=> ADP + Orthophosphate + 5'-Phosphoribosylglycinamide (R04144, EC 6.3.4.13). Catalysed by phosphoribosylamine---glycine ligase: 110039314.
3) 5'-Phosphoribosylglycinamide <=> 5'-Phosphoribosyl-N-formylglycinamide. 10-Formyltetrahydrofolate + 5'-Phosphoribosylglycinamide <=> Tetrahydrofolate + 5'-Phosphoribosyl-N-formylglycinamide (R04325, EC 2.1.2.2). Catalysed by phosphoribosylglycinamide formyltransferase: 110018800.
4) 5'-Phosphoribosyl-N-formylglycinamide <=> 2-(Formamido)-N1-(5'-phosphoribosyl)acetamidine. ATP + 5'-Phosphoribosyl-N-formylglycinamide + L-Glutamine + H2O <=> ADP + Orthophosphate + 2-(Formamido)-N1-(5'-phosphoribosyl)acetamidine + L-Glutamate (R04463, EC 6.3.5.3). Catalysed by phosphoribosylformylglycinamidine synthase: 110023055.
5) 2-(Formamido)-N1-(5'-phosphoribosyl)acetamidine <=> Aminoimidazole ribotide. ATP + 2-(Formamido)-N1-(5'-phosphoribosyl)acetamidine <=> ADP + Orthophosphate + Aminoimidazole ribotide (R04208, EC 6.3.3.1). Catalysed by phosphoribosylformylglycinamidine cyclo-ligase: 110032218.
6) Aminoimidazole ribotide <=> 5-Carboxyamino-1-(5-phospho-D-ribosyl)imidazole. Reaction R07404. No gene is listed for this step.
7) 5-Carboxyamino-1-(5-phospho-D-ribosyl)imidazole <=> 1-(5-Phospho-D-ribosyl)-5-amino-4-imidazolecarboxylate. Reaction R07405. No gene is listed for this step.
- Alternative to steps 6-7: Aminoimidazole ribotide <=> 1-(5-Phospho-D-ribosyl)-5-amino-4-imidazolecarboxylate. 1-(5-Phospho-D-ribosyl)-5-amino-4-imidazolecarboxylate <=> Aminoimidazole ribotide + CO2 (R04209, EC 4.1.1.21). Catalysed by phosphoribosylaminoimidazole carboxylase: 110034028.
8) 1-(5-Phospho-D-ribosyl)-5-amino-4-imidazolecarboxylate <=> 1-(5'-Phosphoribosyl)-5-amino-4-(N-succinocarboxamide)-imidazole. ATP + 1-(5-Phospho-D-ribosyl)-5-amino-4-imidazolecarboxylate + L-Aspartate <=> ADP + Orthophosphate + 1-(5'-Phosphoribosyl)-5-amino-4-(N-succinocarboxamide)-imidazole (R04591, EC 6.3.2.6). Catalysed by phosphoribosylaminoimidazole-succinocarboxamide synthase: 110030879.
9) 1-(5'-Phosphoribosyl)-5-amino-4-(N-succinocarboxamide)-imidazole <=> 1-(5'-Phosphoribosyl)-5-amino-4-imidazolecarboxamide. 1-(5'-Phosphoribosyl)-5-amino-4-(N-succinocarboxamide)-imidazole <=> Fumarate + 1-(5'-Phosphoribosyl)-5-amino-4-imidazolecarboxamide (R04559, EC 4.3.2.2). Catalysed by adenylosuccinate lyase: 110030585.
10) 1-(5'-Phosphoribosyl)-5-amino-4-imidazolecarboxamide <=> 1-(5'-Phosphoribosyl)-5-formamido-4-imidazolecarboxamide. 10-Formyltetrahydrofolate + 1-(5'-Phosphoribosyl)-5-amino-4-imidazolecarboxamide <=> Tetrahydrofolate + 1-(5'-Phosphoribosyl)-5-formamido-4-imidazolecarboxamide (R04560, EC 2.1.2.3). Catalysed by phosphoribosylaminoimidazolecarboxamide formyltransferase / IMP cyclohydrolase: 110035522, 110036935.
11) 1-(5'-Phosphoribosyl)-5-formamido-4-imidazolecarboxamide <=> IMP. IMP + H2O <=> 1-(5'-Phosphoribosyl)-5-formamido-4-imidazolecarboxamide (R01127, EC 3.5.4.10). Catalysed by phosphoribosylaminoimidazolecarboxamide formyltransferase / IMP cyclohydrolase: 110035522, 110036935.

[Reaction sequence 15 (genes listed for only part of it)]
1) L-Methionine <=> S-Adenosyl-L-methionine. Orthophosphate + Diphosphate + S-Adenosyl-L-methionine <=> ATP + L-Methionine + H2O (R00177, EC 2.5.1.6). Catalysed by S-adenosylmethionine synthetase: 110031375, 110031618.
2) S-Adenosyl-L-methionine <=> S-Adenosylmethioninamine. S-Adenosyl-L-methionine + H+ <=> S-Adenosylmethioninamine + CO2 (R00178, EC 4.1.1.50). Catalysed by S-adenosylmethionine decarboxylase: 110023339, 110031862, 110038049.
3) S-Adenosylmethioninamine <=> 5'-Methylthioadenosine. S-Adenosylmethioninamine + Putrescine <=> 5'-Methylthioadenosine + Spermidine (R01920, EC 2.5.1.16). Catalysed by spermidine synthase: 110024965, 110038767.
4) 5'-Methylthioadenosine <=> 5-Methylthio-D-ribose. 5'-Methylthioadenosine + H2O <=> Adenine + 5-Methylthio-D-ribose (R01401, EC 3.2.2.16). Catalysed by 5'-methylthioadenosine nucleosidase: 110031405.
5) 5-Methylthio-D-ribose <=> S-Methyl-5-thio-D-ribose 1-phosphate. ATP + 5-Methylthio-D-ribose <=> ADP + S-Methyl-5-thio-D-ribose 1-phosphate (R04143, EC 2.7.1.100). Catalysed by 5-methylthioribose kinase: 110027954.
6) S-Methyl-5-thio-D-ribose 1-phosphate <=> S-Methyl-5-thio-D-ribulose 1-phosphate (R04420, EC 5.3.1.23). Catalysed by methylthioribose-1-phosphate isomerase: 110025462.
7) S-Methyl-5-thio-D-ribulose 1-phosphate <=> 2,3-Diketo-5-methylthiopentyl-1-phosphate. S-Methyl-5-thio-D-ribulose 1-phosphate <=> 2,3-Diketo-5-methylthiopentyl-1-phosphate + H2O (R07392, EC 4.2.1.109). Catalysed by methylthioribulose 1-phosphate dehydratase / enolase-phosphatase E1: 110018736, 110038935.
8) 2,3-Diketo-5-methylthiopentyl-1-phosphate <=> 2-Hydroxy-3-keto-5-methylthiopentenyl-1-phosphate. Reaction R07393. No gene is listed for this step.
9) 2-Hydroxy-3-keto-5-methylthiopentenyl-1-phosphate <=> 1,2-Dihydroxy-5-(methylthio)pent-1-en-3-one. Reaction R07394. No gene is listed for this step.
- Alternative to steps 8-9: 2,3-Diketo-5-methylthiopentyl-1-phosphate <=> 1,2-Dihydroxy-5-(methylthio)pent-1-en-3-one. 2,3-Diketo-5-methylthiopentyl-1-phosphate + H2O <=> 1,2-Dihydroxy-5-(methylthio)pent-1-en-3-one + Orthophosphate (R07395, EC 3.1.3.77). Catalysed by methylthioribulose 1-phosphate dehydratase / enolase-phosphatase E1: 110018736, 110038935.
10) 1,2-Dihydroxy-5-(methylthio)pent-1-en-3-one <=> 4-Methylthio-2-oxobutanoic acid. 1,2-Dihydroxy-5-(methylthio)pent-1-en-3-one + Oxygen <=> 4-Methylthio-2-oxobutanoic acid + Formate (R07364, EC 1.13.11.54). Catalysed by 1,2-dihydroxy-3-keto-5-methylthiopentene dioxygenase: 110018363, 110028526.
11) 4-Methylthio-2-oxobutanoic acid => L-Methionine. 4-Methylthio-2-oxobutanoic acid + L-Glutamate <=> L-Methionine + 2-Oxoglutarate (R07396, EC 2.6.1.5). Catalysed by tyrosine aminotransferase: 110019341, 110030433. Alternatively: L-Glutamine + 4-Methylthio-2-oxobutanoic acid <=> 2-Oxoglutaramate + L-Methionine (R12507, EC 2.6.1.117). Catalysed by L-glutamine---4-(methylsulfanyl)-2-oxobutanoate aminotransferase: 110021338.

[Reaction sequence 16]
1) L-Glutamate <=> L-Glutamyl-tRNA(Glu). tRNA(Glu) + L-Glutamate + ATP <=> L-Glutamyl-tRNA(Glu) + Diphosphate + AMP (R05578, EC 6.1.1.17). Catalysed by glutamyl-tRNA synthetase: 110021712, 110031638.
2) L-Glutamyl-tRNA(Glu) <=> (S)-4-Amino-5-oxopentanoate. L-Glutamyl-tRNA(Glu) + NADPH + H+ <=> (S)-4-Amino-5-oxopentanoate + tRNA(Glu) + NADP+ (R04109, EC 1.2.1.70). Catalysed by glutamyl-tRNA reductase: 110027674.
3) (S)-4-Amino-5-oxopentanoate <=> 5-Aminolevulinate. 5-Aminolevulinate <=> (S)-4-Amino-5-oxopentanoate (R02272, EC 5.4.3.8). Catalysed by glutamate-1-semialdehyde 2,1-aminomutase: 110031912.
4) 5-Aminolevulinate <=> Porphobilinogen. 2 5-Aminolevulinate <=> Porphobilinogen + 2 H2O (R00036, EC 4.2.1.24). Catalysed by porphobilinogen synthase: 110024717.
5) Porphobilinogen <=> Hydroxymethylbilane. 4 Porphobilinogen + H2O <=> Hydroxymethylbilane + 4 Ammonia (R00084, EC 2.5.1.61). Catalysed by hydroxymethylbilane synthase: 110039234.
6) Hydroxymethylbilane <=> Uroporphyrinogen III. Hydroxymethylbilane <=> Uroporphyrinogen III + H2O (R03165, EC 4.2.1.75). Catalysed by uroporphyrinogen-III synthase: 110026630.
7) Uroporphyrinogen III <=> Coproporphyrinogen III. Uroporphyrinogen III <=> Coproporphyrinogen III + 4 CO2 (R03197, EC 4.1.1.37). Catalysed by uroporphyrinogen decarboxylase: 110030747, 110035861.

Name of this pathway: Metabolic pathways - Phalaenopsis equestris
KEGG pathway peq01100
